De Novo Triacylglycerol Biosynthesis TG(22:0/20:2(11Z,14Z)/22:5(7Z,10Z,13Z,16Z,19Z)) (SMP0036229, PW037131)

Organism: Homo sapiens
Category: Metabolic

Description
A triglyceride (TG, triacylglycerol, TAG, or triacylglyceride) is an ester derived from glycerol and three fatty acids. Triglycerides are the main constituents of body fat in humans and other animals, as well as vegetable fat. They are also present in the blood to enable the bidirectional transference of adipose fat and blood glucose from the liver, and are a major component of human skin oils. (Wikipedia) De novo biosynthesis of triglycerides is also known as the phosphatidic acid pathway, and it is mainly associated with the liver and adipose tissue. All membrane-localized enzymes are coloured dark green in the image. First, dihydroxyacetone phosphate (or glycerone phosphate) from glycolysis is used by the cytosolic enzyme glycerol-3-phosphate dehydrogenase [NAD(+)] to synthesize sn-glycerol 3-phosphate. Second, the mitochondrial outer membrane enzyme glycerol-3-phosphate acyltransferase esterifies an acyl-group to the sn-1 position of sn-glycerol 3-phosphate to form 1-acyl-sn-glycerol 3-phosphate (lysophosphatidic acid or LPA). The next three steps are localized to the endoplasmic reticulum membrane. The enzyme 1-acyl-sn-glycerol-3-phosphate acyltransferase converts LPA into phosphatidic acid (1,2-diacyl-sn-glycerol 3-phosphate) by esterifying an acyl-group to the sn-2 position of the glycerol backbone. Next, magnesium-dependent phosphatidate phosphatase catalyzes the conversion of phosphatidic acid into diacylglycerol. Last, the enzyme diacylglycerol O-acyltransferase synthesizes triacylglycerol from diacylglycerol and a fatty acyl-CoA.

Reactions
1. NADH + Dihydroxyacetone phosphate + Hydrogen Ion => NAD + Glycerol 3-phosphate; catalyst: Glycerol-3-phosphate dehydrogenase [NAD(+)], cytoplasmic (GPD1)
2. Docosanoyl-CoA + Glycerol 3-phosphate => Coenzyme A + LPA(22:0/0:0); catalyst: Glycerol-3-phosphate acyltransferase 1, mitochondrial (GPAM)
3. Eicosadienoyl-CoA + LPA(22:0/0:0) => Coenzyme A + PA(22:0/20:2(11Z,14Z)); catalyst: 1-acyl-sn-glycerol-3-phosphate acyltransferase alpha (AGPAT1)
4. Water + PA(22:0/20:2(11Z,14Z)) => DG(22:0/20:2(11Z,14Z)/0:0) + Phosphate; catalyst: Phosphatidate phosphatase LPIN1 (LPIN1)
5. Clupanodonoyl-CoA + DG(22:0/20:2(11Z,14Z)/0:0) => Coenzyme A + TG(22:0/20:2(11Z,14Z)/22:5(7Z,10Z,13Z,16Z,19Z)); catalyst: Diacylglycerol O-acyltransferase 1 (DGAT1)

Linked pathways
Glycolysis via Dihydroxyacetone phosphate

Proteins
Glycerol-3-phosphate acyltransferase 1, mitochondrial (GPAM, Q9HCL2); Glycerol-3-phosphate dehydrogenase [NAD(+)], cytoplasmic (GPD1, P21695); 1-acyl-sn-glycerol-3-phosphate acyltransferase alpha (AGPAT1, Q99943); Diacylglycerol O-acyltransferase 1 (DGAT1, O75907); Phosphatidate phosphatase LPIN1 (LPIN1, Q14693)

Metabolites
Clupanodonoyl-CoA; Coenzyme A; DG(22:0/20:2(11Z,14Z)/0:0); Dihydroxyacetone phosphate; Docosanoyl-CoA; Eicosadienoyl-CoA; Glycerol 3-phosphate; Hydrogen Ion; LPA(22:0/0:0); NAD; NADH; PA(22:0/20:2(11Z,14Z)); Phosphate; TG(22:0/20:2(11Z,14Z)/22:5(7Z,10Z,13Z,16Z,19Z)); Water

References
PMID 18238778, PMID 21873652, PMID 16214399, PMID 8944226, PMID 24549054, PMID 7772607, PMID 14702039, PMID 17974005